De Novo Triacylglycerol Biosynthesis TG(20:3(8Z,11Z,14Z)/20:0/20:4(5Z,8Z,11Z,14Z)) (PW143144)

Organism: Mus musculus
Category: Metabolic
Propagated by homology from PW035981

Description:
A triglyceride (TG, triacylglycerol, TAG, or triacylglyceride) is an ester derived from glycerol and three fatty acids. Triglycerides are the main constituents of body fat in humans and other animals, as well as vegetable fat. They are also present in the blood to enable the bidirectional transference of adipose fat and blood glucose from the liver, and are a major component of human skin oils. (Wikipedia) De novo biosynthesis of triglycerides is also known as the phosphatidic acid pathway, and it is mainly associated with the liver and adipose tissue. All membrane-localized enzymes are coloured dark green in the image. First, dihydroxyacetone phosphate (or glycerone phosphate) from glycolysis is used by the cytosolic enzyme glycerol-3-phosphate dehydrogenase [NAD(+)] to synthesize sn-glycerol 3-phosphate. Second, the mitochondrial outer membrane enzyme glycerol-3-phosphate acyltransferase esterifies an acyl-group to the sn-1 position of sn-glycerol 3-phosphate to form 1-acyl-sn-glycerol 3-phosphate (lysophosphatidic acid or LPA). The next three steps are localized to the endoplasmic reticulum membrane. The enzyme 1-acyl-sn-glycerol-3-phosphate acyltransferase converts LPA into phosphatidic acid (1,2-diacyl-sn-glycerol 3-phosphate) by esterifying an acyl-group to the sn-2 position of the glycerol backbone. Next, magnesium-dependent phosphatidate phosphatase catalyzes the conversion of phosphatidic acid into diacylglycerol. Last, the enzyme diacylglycerol O-acyltransferase synthesizes triacylglycerol from diacylglycerol and a fatty acyl-CoA.